One subsystem of Prokaryote_Universal (emmamglass/reconstructor), a genome-scale metabolic model of an organism or community that the file does not name: 6 reactions.
The model file names no subsystems; reactions are grouped by the subsystem or pathway that their identifiers have in BiGG, VMH, KEGG or MetaCyc, so a group may be only a fragment of its pathway.

reaction | equation | compartment | EC | gene rule | PMID
rxn42002_c | NADPH + O2 + L-Tryptophan + H+ => H2O + NADP + 9-N-hydroxy-L-tryptophan | cytosol | - | - | -
rxn47986_c | S-Adenosyl-L-methionine + 9-N-hydroxy-L-tryptophan <=> S-Adenosyl-homocysteine + H+ + 9-N-methoxy-tryptophan | cytosol | - | - | -
rxn42250_c | 3 ATP + L-Isoleucine + 9-N-methoxy-tryptophan + L-2-amino-8-oxodecanoate + CPD-17983 <=> 3 PPi + 3 AMP + 6 H+ + CPD-17982 | cytosol | - | - | -
2-aminodecanoate 8-hydroxylase | NADPH + O2 + H+ + L-2-aminodecanoate => H2O + NADP + (2S)-2-Amino-8-hydroxydecanoic acid | cytosol | - | - | -
2-amino-8-hydroxydecanoate dehydrogenase | NADP + (2S)-2-Amino-8-hydroxydecanoic acid <=> NADPH + H+ + L-2-amino-8-oxodecanoate | cytosol | - | - | -
rxn45861_c | NADP + L-Pipecolate <=> NADPH + 2 H+ + delta1-Piperideine-6-L-carboxylate | cytosol | - | - | -

Subsystem: apicidin biosynthesis